P1_F12 (Mvgnu/glyclact): genome-scale metabolic model of an organism or community that the file does not name
File P1_F12.xml in the GitHub repository Mvgnu/glyclact.

The model has 1637 reactions, 1110 metabolites and 620 genes. Metabolites by compartment: cytosol 736, extracellular space 208, periplasm 166.
The model file names no subsystems; reactions are grouped by the subsystem or pathway that their identifiers have in BiGG, VMH, KEGG or MetaCyc, so a group may be only a fragment of its pathway.

Subsystems (reactions, genes):
- Reactions with no subsystem: 231, 15
- Transport: 151, 130
- Transport, Inner Membrane: 140, 56
- Glycerophospholipid metabolism: 87, 6
- Cofactor and Prosthetic Group Biosynthesis: 87, 59
- Alternate Carbon Metabolism: 79, 59
- Nucleotide Salvage Pathway: 68, 42
- Amino Acid Metabolism: 46, 16
- Transport, Outer Membrane Porin: 45, 1
- Transport, extracellular: 32, 34
- Cell Envelope Biosynthesis: 31, 19
- Methionine Metabolism: 31, 21
- Purine and Pyrimidine Biosynthesis: 25, 26
- Inorganic Ion Transport and Metabolism: 25, 13
- Arginine and proline metabolism: 22, 17
- Glycolysis / Gluconeogenesis: 21, 23
- Tyrosine, Tryptophan, and Phenylalanine Metabolism: 21, 18
- Murein Recycling: 20, 3
- Nucleotide Metabolism: 20, 11
- Valine, leucine, and isoleucine metabolism: 19, 12
- Amino acids and related molecules: 18, 17
- Cofactor and Prosthetic Group Metabolism: 16, 13
- Threonine and Lysine Metabolism: 14, 13
- Transport, Outer Membrane: 13, 0
- Pentose phosphate pathway: 12, 9
- Cysteine Metabolism: 11, 9
- Carbohydrates and related molecules: 11, 8
- ATP-driven transport: 11, 13
- Histidine metabolism: 11, 13
- Oxidative Phosphorylation: 11, 9
- Exchange and demand reactions: 10, 0
- Pyruvate metabolism: 10, 9
- Nucleotides and nucleic acids: 9, 5
- Lysine metabolism: 8, 2
- Carbohydrate Metabolism: 8, 8
- Membrane Lipid Metabolism: 8, 6
- Folate Metabolism: 8, 6
- Starch and sucrose metabolism: 7, 8
- Butanoate metabolism: 7, 5
- Iron uptake and metabolism: 7, 1
- Alternate Carbon and Nitrogen source, Amines and Polyamines Metabolism: 7, 0
- Murein Biosynthesis: 7, 3
- Aromatic Compounds Degradation, B Ketoadipate pathway: 6, 0
- Transport of unknown mechanism: 6, 1
- Alanine and Aspartate Metabolism: 6, 7
- Secondary transporters: 6, 2
- Purine metabolism: 6, 5
- Valine, leucine and isoleucine degradation: 6, 5
- Metabolite Repair: 6, 1
- Transport, ABC system: 5, 6
- Nitrogen metabolism: 5, 2
- Cell Wall/Membrane/Envelope Metabolism: 5, 4
- Fatty Acid Metabolism: 5, 0
- Glycine and Serine Metabolism: 5, 9
- Lipid Metabolism: 5, 2
- Energy Production and Conversion: 4, 3
- Phenylalanine, tyrosine and tryptophan biosynthesis: 4, 0
- Folate biosynthesis: 4, 0
- Sterol Biosynthesis: 4, 4
- Fatty acid synthesis: 4, 5
- Galactose metabolism: 4, 4
- Thiamine metabolism: 4, 3
- D-Arginine and D-ornithine metabolism: 3, 0
- Fructose and mannose metabolism: 3, 2
- Riboflavin metabolism: 3, 4
- Lysine biosynthesis: 3, 3
- Purine metabolism (De novo): 3, 3
- Cell Envelope Biosynthesis, Cellulose Metabolism: 3, 1
- Lipids: 3, 3
- Glutamate metabolism: 3, 4
- Glyoxylate Metabolism: 3, 2
- Glycolysis: 2, 1
- Ubiquinone and other terpenoid-quinone biosynthesis: 2, 1
- PHAs Metabolism: 2, 0
- Benzoate degradation: 2, 0
- Nucleotides: 2, 2
- Selenoamino acid metabolism: 2, 0
- Arabinogalactan biosynthesis: 2, 0
- Glycine, serine and threonine metabolism: 2, 1
- Methylglyoxal Metabolism: 2, 3
- Sulfur metabolism: 2, 1
- PEP-dependent transporter: 2, 7
- Membrane bioenergetics: 2, 5
- Transport, solvent extrusion: 2, 1
- Cholesterol metabolism: 2, 2
- Terpenoid backbone biosynthesis: 2, 0
- Glucan Metabolism: 2, 1
- Glutathione metabolism: 2, 1
- Amino acid metabolism: Valine, Leucine and Isoleucine biosynthesis: 2, 0
- Citric Acid Cycle: 2, 2
- Mannitol Metabolism: 2, 1
- Biomass and maintenance functions: 2, 1
- Tryptophan metabolism: 2, 1
- Anaplerotic Reactions: 2, 2
- Aminosugar metabolism: 2, 0
- Xylan Metabolism: 2, 1
- Alanine, aspartate and glutamate metabolism: 1, 2
- Pyruvate Met: 1, 1
- IMP Biosynthesis: 1, 1
- Glycerolipid metabolism: 1, 1
- Other Amino Acid Metabolism: 1, 1
- Cofactor and Prosthetic Group Biosynthesis, Pantothenate and CoA Biosynthesis: 1, 1
- Pentose and glucuronate interconversions: 1, 2
- arsenate detoxification II: 1, 1
- Heavy Metal Tolerance: 1, 1
- Alternate Carbon and Nitrogen source, D Amino acids Metabolism: 1, 0
- Alternate Carbon and Nitrogen source, Ectoine Metabolism: 1, 0
- Pyrimidine metabolism: 1, 1
- One carbon pool by folate: 1, 0
- Alternate Carbon, Ascorbate and Aldarate Metabolism: 1, 0
- Methionine Salvage: 1, 0
- Fatty acid activation: 1, 0
- Lysine degradation: 1, 0
- Teichoic acid biosynthesis: 1, 0
- Central Metabolism: 1, 1
- Fatty acid elongation: 1, 3
- L-alpha-aminoadipic acid (L-AAA) biosynthesis: 1, 0
- Laminarine Metabolism: 1, 1
- Cofactor and Prosthetic Group Biosynthesis, Terpenoid backbone biosynthesis: 1, 0
- Inositol phosphate metabolism: 1, 0
- Nicotinate and nicotinamide metabolism: 1, 1
- Other: 1, 0
- Pantothenate and CoA biosynthesis: 1, 0
- Calvin cycle/Pentose phosphate pathway: 1, 1
- Vitamins and Cofactor Biosynthesis: 1, 1
- Translation: 1, 0
- Raffinose Metabolism: 1, 1
- Sulfur Cysteine and methionine metabolism: 1, 0
- Nucleotide interconversion: 1, 0
- Channel-type facilitator: 1, 2
- Coenzymes and prosthetic groups: 1, 0

Biomass reaction Biomass reaction: 0.000223 10-Formyltetrahydrofolate + 0.513689 L-Alanine + 0.000223 S-Adenosyl-L-methionine + 0.295792 L-Arginine + 0.241055 L-Asparagine + 0.241055 L-Aspartate + 54.1248 ATP + 0.005205 Calcium + 0.005205 Chloride + 0.000576 Coenzyme A + 0.0001 Co2+ + 0.133508 CTP + 0.000709 Copper + 0.09158 L-Cysteine + 0.026166 DATP + 0.027017 DCTP + 0.027017 DGTP + 0.026166 DTTP + 0.000223 Flavin adenine dinucleotide oxidized + 0.006715 Fe2+ + 0.007808 Iron (Fe3+) + 0.26316 L-Glutamine + 0.26316 L-Glutamate + 0.612638 Glycine + 0.215096 GTP + 48.6015 H2O + 0.094738 L-Histidine + 0.290529 L-Isoleucine + 0.195193 Potassium + 0.450531 L-Leucine + 0.343161 L-Lysine + 0.153686 L-Methionine + 0.008675 Magnesium + 0.000223 5,10-Methylenetetrahydrofolate + 0.000691 Manganese + 0.0001 Menaquinol 8 + 0.001831 Nicotinamide adenine dinucleotide + 0.000447 Nicotinamide adenine dinucleotide phosphate + 0.185265 L-Phenylalanine + 0.221055 L-Proline + 0.000223 Pyridoxal 5'-phosphate + 0.000223 Riboflavin C17H20N4O6 + 0.215792 L-Serine + 0.004338 Sulfate + 0.000223 5,6,7,8-Tetrahydrofolate + 0.000223 Thiamine diphosphate + 0.253687 L-Threonine + 0.056843 L-Tryptophan + 0.137896 L-Tyrosine + 0.1 Undecaprenyl-diphospho-N-acetylmuramoyl-(N-acetylglucosamine)-L-ala-D-glu-meso-2,6-diaminopimeloyl-D-ala-D-ala + 0.144104 UTP + 0.423162 L-Valine + 0.000341 Zinc => 53.95 ADP + 53.95 H+ + 53.9457 Phosphate + 0.773903 Diphosphate